Biosynthesis of secondary metabolites - Francisella salina (part 2 of 2)
KEGG pathway frt01110
Organism: Francisella salina (Prokaryotes > Bacteria > other Gammaproteobacteria > Francisella)
The steps and any description are KEGG's general ones. This genome's genes are matched to them by orthology.

Further reactions
  D-Mannose 1-phosphate <=> GDP-mannose. GTP + D-Mannose 1-phosphate <=> Diphosphate + GDP-mannose (R00885, EC 2.7.7.13). Catalysed by mannose-1-phosphate guanylyltransferase: F7308_0843.
  Anthraniloyl-CoA <=> 2-Methylquinolin-4-ol. Anthraniloyl-CoA + 2 Malonyl-CoA <=> 2-Methylquinolin-4-ol + 3 CO2 + 3 CoA (R12049, EC 2.3.1.-). Catalysed by acyl carrier protein: F7308_0683, F7308_0684, F7308_0986.
  Indoleglycerol phosphate <=> Indole. Indoleglycerol phosphate <=> Indole + D-Glyceraldehyde 3-phosphate (R02340, EC 4.2.1.20). Catalysed by tryptophan synthase alpha chain: F7308_1923; tryptophan synthase beta chain: F7308_1922.
  L-Methionine <=> S-Adenosyl-L-methionine. Orthophosphate + Diphosphate + S-Adenosyl-L-methionine <=> ATP + L-Methionine + H2O (R00177, EC 2.5.1.6). Catalysed by S-adenosylmethionine synthetase: F7308_0648.
  L-Lysine <=> N6-Hydroxy-L-lysine. L-Lysine + Oxygen + NADPH + H+ <=> N6-Hydroxy-L-lysine + NADP+ + H2O (R00448, EC 1.14.13.59). Catalysed by lysine N6-hydroxylase: F7308_0523.
  Fe-coproporphyrin III <=> Heme. Fe-coproporphyrin III + 2 S-Adenosyl-L-methionine <=> Heme + 2 CO2 + 2 5'-Deoxyadenosine + 2 L-Methionine (R12002, EC 1.3.98.6). Catalysed by AdoMet-dependent heme synthase: F7308_1471.
  L-Arogenate <=> L-Phenylalanine. L-Arogenate <=> L-Phenylalanine + H2O + CO2 (R00691, EC 4.2.1.51, 4.2.1.91). Catalysed by cyclohexadienyl dehydratase: F7308_0183; prephenate dehydratase: F7308_1628.
  L-Lysine <=> Cadaverine. L-Lysine <=> Cadaverine + CO2 (R00462, EC 4.1.1.18). Catalysed by lysine decarboxylase: F7308_1833.
  L-Glutamate + L-Cysteine => gamma-L-Glutamyl-L-cysteine. ATP + L-Glutamate + L-Cysteine <=> ADP + Orthophosphate + gamma-L-Glutamyl-L-cysteine (R00894, EC 6.3.2.2). Catalysed by glutamate---cysteine ligase: F7308_0280.
  trans,trans-Farnesyl diphosphate <=> di-trans,poly-cis-Undecaprenyl diphosphate. trans,trans-Farnesyl diphosphate + 8 Isopentenyl diphosphate <=> di-trans,poly-cis-Undecaprenyl diphosphate + 8 Diphosphate (R06447, EC 2.5.1.31). Catalysed by undecaprenyl diphosphate synthase: F7308_0224.
  trans,trans-Farnesyl diphosphate <=> all-trans-Octaprenyl diphosphate. trans,trans-Farnesyl diphosphate + 5 Isopentenyl diphosphate <=> all-trans-Octaprenyl diphosphate + 5 Diphosphate (R09248, EC 2.5.1.90). Catalysed by octaprenyl-diphosphate synthase: F7308_1431.
  Acyl-carrier protein + Malonyl-CoA <=> Malonyl-[acyl-carrier protein]. Malonyl-CoA + Acyl-carrier protein <=> CoA + Malonyl-[acyl-carrier protein] (R01626, EC 2.3.1.39). Catalysed by [acyl-carrier-protein] S-malonyltransferase: F7308_0988.
  Acetyl-CoA <=> Malonyl-CoA. ATP + Acetyl-CoA + HCO3- <=> ADP + Orthophosphate + Malonyl-CoA (R00742, EC 6.4.1.2). Catalysed by acetyl-CoA carboxylase, biotin carboxylase subunit: F7308_1776; acetyl-CoA carboxylase carboxyl transferase subunit alpha: F7308_0731; acetyl-CoA carboxylase carboxyl transferase subunit beta: F7308_0275; acetyl-CoA carboxylase biotin carboxyl carrier protein: F7308_1777.
  Acetate <=> Acetyl-CoA. ATP + Acetate + CoA <=> AMP + Diphosphate + Acetyl-CoA (R00235, EC 6.2.1.1). Catalysed by acetyl-CoA synthetase: F7308_1512.
  Propanoyl-CoA + Acetyl-CoA <=> 2-Methylacetoacetyl-CoA. Propanoyl-CoA + Acetyl-CoA <=> CoA + 2-Methylacetoacetyl-CoA (R00927, EC 2.3.1.16). Catalysed by acetyl-CoA acyltransferase: F7308_0832.
  Malonyl-CoA <=> Dodecanoyl-[acyl-carrier protein]. Malonyl-CoA + Acetyl-CoA <=> Dodecanoyl-[acyl-carrier protein] (R11671). Catalysed by 3-oxoacyl-[acyl-carrier protein] reductase: F7308_0689, F7308_0987; enoyl-[acyl-carrier protein] reductase I: F7308_1102; [acyl-carrier-protein] S-malonyltransferase: F7308_0988.
  L-Aspartate <=> Oxaloacetate. L-Aspartate + 2-Oxoglutarate <=> Oxaloacetate + L-Glutamate (R00355, EC 2.6.1.1). Catalysed by aspartate aminotransferase: F7308_0424, F7308_1226, F7308_1871.
  Oxaloacetate <=> Phosphoenolpyruvate. ATP + Oxaloacetate <=> ADP + Phosphoenolpyruvate + CO2 (R00341, EC 4.1.1.49). Catalysed by phosphoenolpyruvate carboxykinase (ATP): F7308_1796.
  Pyruvate <=> Phosphoenolpyruvate. ATP + Pyruvate <=> ADP + Phosphoenolpyruvate (R00200, EC 2.7.1.40). Catalysed by pyruvate kinase: F7308_0996.
  Pyruvate <=> Acetyl-CoA. Pyruvate + CoA + NAD+ <=> Acetyl-CoA + CO2 + NADH + H+ (R00209, EC 1.2.1.104). Catalysed by pyruvate dehydrogenase E1 component: F7308_0782; dihydrolipoyl dehydrogenase: F7308_0785; pyruvate dehydrogenase E2 component (dihydrolipoyllysine-residue acetyltransferase): F7308_0783, F7308_0784.
  Sinapyl alcohol <=> Syringyl lignin (R03919, EC 1.11.1.21). Catalysed by catalase-peroxidase: F7308_1705.
  L-Tyrosine <=> 3-(4-Hydroxyphenyl)pyruvate. L-Tyrosine + 2-Oxoglutarate <=> 3-(4-Hydroxyphenyl)pyruvate + L-Glutamate (R00734, EC 2.6.1.1, 2.6.1.9). Catalysed by aspartate aminotransferase: F7308_0424, F7308_1226, F7308_1871; histidinol-phosphate aminotransferase: F7308_1179.
  Coniferyl alcohol <=> Guaiacyl lignin (R02596, EC 1.11.1.21). Catalysed by catalase-peroxidase: F7308_1705.
  4-Coumaryl alcohol <=> p-Hydroxyphenyl lignin (R04007, EC 1.11.1.21). Catalysed by catalase-peroxidase: F7308_1705.
  Dimethylallyl diphosphate <=> tRNA containing 6-isopentenyladenosine. Dimethylallyl diphosphate + tRNA adenine <=> Diphosphate + tRNA containing 6-isopentenyladenosine (R01122, EC 2.5.1.75). Catalysed by tRNA dimethylallyltransferase: F7308_1583.
  Dimethylallyl diphosphate <=> 1-Hydroxy-2-methyl-2-butenyl 4-diphosphate. Dimethylallyl diphosphate + 2 Oxidized ferredoxin + H2O <=> 1-Hydroxy-2-methyl-2-butenyl 4-diphosphate + 2 Reduced ferredoxin + 2 H+ (R08210, EC 1.17.7.4). Catalysed by 4-hydroxy-3-methylbut-2-en-1-yl diphosphate reductase: F7308_0375.
  6-Amino-6-deoxyfutalosine <=> Dehypoxanthine futalosine. 6-Amino-6-deoxyfutalosine + H2O <=> Dehypoxanthine futalosine + Adenine (R10668, EC 3.2.2.30). Catalysed by adenosylhomocysteine/aminodeoxyfutalosine nucleosidase: F7308_1851.
  Menaquinone <=> Menaquinol. Menaquinone + H+ + NADH <=> Menaquinol + NAD+ (R02964, EC 1.6.5.2). Catalysed by NAD(P)H dehydrogenase (quinone): F7308_0179.
  Phylloquinol <=> Phylloquinone. Phylloquinone + NADH + H+ <=> Phylloquinol + NAD+ (R03816, EC 1.6.5.2). Catalysed by NAD(P)H dehydrogenase (quinone): F7308_0179.
  2-Oxoglutarate <=> Succinyl-CoA. 2-Oxoglutarate + CoA + NAD+ <=> Succinyl-CoA + CO2 + NADH + H+ (R08549, EC 1.2.1.105). Catalysed by 2-oxoglutarate dehydrogenase E1 component: F7308_0576; dihydrolipoyl dehydrogenase: F7308_0785; 2-oxoglutarate dehydrogenase E2 component (dihydrolipoamide succinyltransferase): F7308_0577.
  L-Glutamate <=> L-Glutamyl 5-phosphate. ATP + L-Glutamate <=> ADP + L-Glutamyl 5-phosphate (R00239, EC 2.7.2.11). Catalysed by glutamate 5-kinase: F7308_0207.
  L-Glutamate <=> N-Acetyl-L-glutamate. Acetyl-CoA + L-Glutamate <=> CoA + N-Acetyl-L-glutamate (R00259, EC 2.3.1.1). Catalysed by glutamate N-acetyltransferase / amino-acid N-acetyltransferase: F7308_0263.
  N-Acetyl-L-glutamate <=> N-Acetyl-L-glutamate 5-phosphate. ATP + N-Acetyl-L-glutamate <=> ADP + N-Acetyl-L-glutamate 5-phosphate (R02649, EC 2.7.2.8). Catalysed by acetylglutamate kinase: F7308_0262.
  L-Glutamate + L-Aspartate 4-semialdehyde <=> 2-Oxoglutarate + L-2,4-Diaminobutanoate (R06977, EC 2.6.1.76). Catalysed by diaminobutyrate-2-oxoglutarate transaminase: F7308_0526.
  Links L-2,4-Diaminobutanoate and 1,3-Diaminopropane. L-2,4-Diaminobutanoate <=> 1,3-Diaminopropane + CO2 (R07650, EC 4.1.1.86). Catalysed by L-2,4-diaminobutyrate decarboxylase: F7308_0525.
  Uroporphyrinogen I <=> Coproporphyrinogen I. Uroporphyrinogen I <=> Coproporphyrinogen I + 4 CO2 (R04972, EC 4.1.1.37). Catalysed by uroporphyrinogen decarboxylase: F7308_0546.
  3-Phospho-D-glycerate <=> 3-Phospho-D-glyceroyl phosphate. ATP + 3-Phospho-D-glycerate <=> ADP + 3-Phospho-D-glyceroyl phosphate (R01512, EC 2.7.2.3). Catalysed by phosphoglycerate kinase: F7308_0995.
  3-Phospho-D-glycerate <=> 3-Phosphonooxypyruvate. 3-Phospho-D-glycerate + NAD+ <=> 3-Phosphonooxypyruvate + NADH + H+ (R01513, EC 1.1.1.95). Catalysed by D-3-phosphoglycerate dehydrogenase / 2-oxoglutarate reductase: F7308_1073.
  L-Serine <=> Pyruvate. L-Serine <=> Pyruvate + Ammonia (R00220, EC 4.3.1.17). Catalysed by L-serine dehydratase: F7308_1625.
  L-Serine <=> O-Phospho-L-serine. O-Phospho-L-serine + H2O <=> L-Serine + Orthophosphate (R00582, EC 3.1.3.3). Catalysed by phosphoserine phosphatase: F7308_1635.
  O-Phospho-L-serine <=> 3-Phosphonooxypyruvate. O-Phospho-L-serine + 2-Oxoglutarate <=> 3-Phosphonooxypyruvate + L-Glutamate (R04173, EC 2.6.1.52). Catalysed by phosphoserine aminotransferase: F7308_1290.
  2-(2'-Methylthio)ethylmalic acid <=> 3-(2'-Methylthio)ethylmalic acid (R08620, EC 4.2.1.170). Catalysed by 3-isopropylmalate/(R)-2-methylmalate dehydratase large subunit: F7308_0049.
  2-Oxo-5-methylthiopentanoic acid <=> Homomethionine. 2-Oxo-5-methylthiopentanoic acid + L-Amino acid <=> Homomethionine + 2-Oxo acid (R08622, EC 2.6.1.-). Catalysed by branched-chain amino acid aminotransferase: F7308_0051.
  L-Homocysteine <=> L-Methionine. Betaine + L-Homocysteine <=> N,N-Dimethylglycine + L-Methionine (R02821, EC 2.1.1.5). Catalysed by betaine-homocysteine S-methyltransferase: F7308_0118.
  2-Phospho-D-glycerate <=> Phosphoenolpyruvate. 2-Phospho-D-glycerate <=> Phosphoenolpyruvate + H2O (R00658, EC 4.2.1.11). Catalysed by enolase 1/2/3: F7308_1720.
  2-Phospho-D-glycerate <=> 3-Phospho-D-glycerate (R01518, EC 5.4.2.12). Catalysed by 2,3-bisphosphoglycerate-independent phosphoglycerate mutase: F7308_1677.
  Ammonia <=> L-Glutamine. L-Glutamine + H2O <=> L-Glutamate + Ammonia (R00256, EC 3.5.1.2, 6.3.5.5). Catalysed by glutaminase: F7308_0165; carbamoyl-phosphate synthase large subunit: F7308_0021, F7308_0962; carbamoyl-phosphate synthase small subunit: F7308_0022.
  L-Proline <=> (S)-1-Pyrroline-5-carboxylate. L-Proline + NAD+ <=> (S)-1-Pyrroline-5-carboxylate + NADH + H+ (R01248, EC 1.5.1.2). Catalysed by pyrroline-5-carboxylate reductase: F7308_0804.
  L-Proline <=> (S)-1-Pyrroline-5-carboxylate. L-Proline + NADP+ <=> (S)-1-Pyrroline-5-carboxylate + NADPH + H+ (R01251, EC 1.5.1.2). Catalysed by pyrroline-5-carboxylate reductase: F7308_0804.
  L-Proline <=> (S)-1-Pyrroline-5-carboxylate. L-Proline + Quinone <=> (S)-1-Pyrroline-5-carboxylate + Hydroquinone (R01253, EC 1.5.5.2). Catalysed by RHH-type transcriptional regulator, proline utilization regulon repressor / proline dehydrogenase / delta 1-pyrroline-5-carboxylate dehydrogenase: F7308_1242.
  ATP + Glycerol <=> ADP + sn-Glycerol 3-phosphate (R00847, EC 2.7.1.30). Catalysed by glycerol kinase: F7308_0630.
  CDP-diacylglycerol <=> Phosphatidylserine. CDP-diacylglycerol + L-Serine <=> CMP + Phosphatidylserine (R01800, EC 2.7.8.8). Catalysed by CDP-diacylglycerol---serine O-phosphatidyltransferase: F7308_0377.
  Phosphatidylserine <=> Phosphatidylethanolamine. Phosphatidylserine <=> Phosphatidylethanolamine + CO2 (R02055, EC 4.1.1.65). Catalysed by phosphatidylserine decarboxylase: F7308_1865.
  Phosphatidate <=> CDP-diacylglycerol. CTP + Phosphatidate <=> Diphosphate + CDP-diacylglycerol (R01799, EC 2.7.7.41). Catalysed by phosphatidate cytidylyltransferase: F7308_0225.
  CDP-diacylglycerol <=> Phosphatidylcholine. CDP-diacylglycerol + Choline <=> CMP + Phosphatidylcholine (R05794, EC 2.7.8.24). Catalysed by phosphatidylcholine synthase: F7308_0800.
  Phosphatidate <=> 1-Acyl-sn-glycerol 3-phosphate. Phosphatidate + CoA <=> 1-Acyl-sn-glycerol 3-phosphate + Acyl-CoA (R02241, EC 2.3.1.51). Catalysed by 1-acyl-sn-glycerol-3-phosphate acyltransferase: F7308_1934, F7308_1935.
  Phosphatidylcholine <=> 1,2-Diacyl-sn-glycerol. Phosphatidylcholine + H2O <=> 1,2-Diacyl-sn-glycerol + Choline phosphate (R01312, EC 3.1.4.3). Catalysed by phospholipase C: F7308_0079.
  1,2-Diacyl-sn-glycerol <=> Phosphatidate. ATP + 1,2-Diacyl-sn-glycerol <=> ADP + Phosphatidate (R02240, EC 2.7.1.107). Catalysed by diacylglycerol kinase (ATP): F7308_0076.
  Phosphatidylethanolamine <=> 1,2-Diacyl-sn-glycerol. Phosphatidylethanolamine + H2O <=> 1,2-Diacyl-sn-glycerol + Ethanolamine phosphate (R02052, EC 3.1.4.3). Catalysed by phospholipase C: F7308_0079.
  ADP <=> ATP. ATP + NDP <=> ADP + Nucleoside triphosphate (R00331, EC 2.7.4.6). Catalysed by nucleoside-diphosphate kinase: F7308_0274.
  L-Ornithine <=> L-Glutamate 5-semialdehyde. L-Ornithine + 2-Oxoglutarate <=> L-Glutamate 5-semialdehyde + L-Glutamate (R00667, EC 2.6.1.13). Catalysed by ornithine--oxo-acid transaminase: F7308_0265.
  L-Glutamate 5-semialdehyde <=> L-Glutamyl 5-phosphate. L-Glutamate 5-semialdehyde + Orthophosphate + NADP+ <=> L-Glutamyl 5-phosphate + NADPH + H+ (R03313, EC 1.2.1.41). Catalysed by glutamate-5-semialdehyde dehydrogenase: F7308_0208.
  N-Acetyl-L-glutamate 5-semialdehyde <=> N-Acetyl-L-glutamate 5-phosphate. N-Acetyl-L-glutamate 5-semialdehyde + Orthophosphate + NADP+ <=> N-Acetyl-L-glutamate 5-phosphate + NADPH + H+ (R03443, EC 1.2.1.38). Catalysed by N-acetyl-gamma-glutamyl-phosphate reductase: F7308_0264.
  L-Ornithine <=> L-Proline. L-Ornithine <=> L-Proline + Ammonia (R00671, EC 4.3.1.12). Catalysed by ornithine cyclodeaminase: F7308_0826.
  sn-Glycerol 3-phosphate <=> Glycerone phosphate. sn-Glycerol 3-phosphate + NAD+ <=> Glycerone phosphate + NADH + H+ (R00842, EC 1.1.1.94). Catalysed by glycerol-3-phosphate dehydrogenase (NAD(P)+): F7308_0411.
  sn-Glycerol 3-phosphate <=> Glycerone phosphate. sn-Glycerol 3-phosphate + NADP+ <=> Glycerone phosphate + NADPH + H+ (R00844, EC 1.1.1.94). Catalysed by glycerol-3-phosphate dehydrogenase (NAD(P)+): F7308_0411.
  sn-Glycerol 3-phosphate <=> Glycerone phosphate. sn-Glycerol 3-phosphate + FAD <=> Glycerone phosphate + FADH2 (R00848, EC 1.1.5.3). Catalysed by glycerol-3-phosphate dehydrogenase: F7308_0631.
  sn-Glycerol 3-phosphate <=> 1-Acyl-sn-glycerol 3-phosphate. Acyl phosphate + sn-Glycerol 3-phosphate <=> 1-Acyl-sn-glycerol 3-phosphate + Orthophosphate (R12241, EC 2.3.1.275). Catalysed by acyl phosphate:glycerol-3-phosphate acyltransferase: F7308_1607.
  D-Ribulose 5-phosphate <=> D-Xylulose 5-phosphate (R01529, EC 5.1.3.1). Catalysed by ribulose-phosphate 3-epimerase: F7308_1109.
  2-Polyprenyl-6-methoxyphenol <=> 2-Polyprenyl-6-methoxy-1,4-benzoquinone. 2-Polyprenyl-6-methoxyphenol + Oxygen <=> 2-Polyprenyl-6-methoxy-1,4-benzoquinone + H2O (R08773, EC 1.14.13.-). Catalysed by 2-octaprenyl-6-methoxyphenol hydroxylase: F7308_1085.
  2-Polyprenyl-6-methoxy-1,4-benzoquinone <=> 2-Polyprenyl-3-methyl-6-methoxy-1,4-benzoquinone. 2-Polyprenyl-6-methoxy-1,4-benzoquinone + S-Adenosyl-L-methionine <=> 2-Polyprenyl-3-methyl-6-methoxy-1,4-benzoquinone + S-Adenosyl-L-homocysteine (R08774). Catalysed by demethylmenaquinone methyltransferase / 2-methoxy-6-polyprenyl-1,4-benzoquinol methylase: F7308_0471.
  2-Polyprenyl-3-methyl-6-methoxy-1,4-benzoquinone <=> 2-Polyprenyl-3-methyl-5-hydroxy-6-methoxy-1,4-benzoquinone. 2-Polyprenyl-3-methyl-6-methoxy-1,4-benzoquinone + Reduced acceptor + Oxygen <=> 2-Polyprenyl-3-methyl-5-hydroxy-6-methoxy-1,4-benzoquinone + Acceptor + H2O (R08775, EC 1.14.13.-). Catalysed by 3-demethoxyubiquinol 3-hydroxylase: F7308_1267.
  D-Fructose 1,6-bisphosphate <=> Glycerone phosphate + D-Glyceraldehyde 3-phosphate (R01068, EC 4.1.2.13). Catalysed by fructose-bisphosphate aldolase, class II: F7308_0997.
  D-Glyceraldehyde 3-phosphate <=> Glycerone phosphate (R01015, EC 5.3.1.1). Catalysed by triosephosphate isomerase (TIM): F7308_0580.
  D-Glyceraldehyde 3-phosphate <=> 3-Phospho-D-glyceroyl phosphate. D-Glyceraldehyde 3-phosphate + Orthophosphate + NAD+ <=> 3-Phospho-D-glyceroyl phosphate + NADH + H+ (R01061, EC 1.2.1.12). Catalysed by glyceraldehyde 3-phosphate dehydrogenase (phosphorylating): F7308_0994.
  D-Glyceraldehyde 3-phosphate + D-Fructose 6-phosphate <=> D-Erythrose 4-phosphate + D-Xylulose 5-phosphate. D-Fructose 6-phosphate + D-Glyceraldehyde 3-phosphate <=> D-Erythrose 4-phosphate + D-Xylulose 5-phosphate (R01067, EC 2.2.1.1). Catalysed by transketolase: F7308_0993.
  D-Glyceraldehyde 3-phosphate + Sedoheptulose 7-phosphate <=> D-Xylulose 5-phosphate + D-Ribose 5-phosphate. Sedoheptulose 7-phosphate + D-Glyceraldehyde 3-phosphate <=> D-Ribose 5-phosphate + D-Xylulose 5-phosphate (R01641, EC 2.2.1.1). Catalysed by transketolase: F7308_0993.
  D-Ribose 5-phosphate <=> 5-Phospho-alpha-D-ribose 1-diphosphate. ATP + D-Ribose 5-phosphate <=> AMP + 5-Phospho-alpha-D-ribose 1-diphosphate (R01049, EC 2.7.6.1). Catalysed by ribose-phosphate pyrophosphokinase: F7308_1544.
  D-Ribose 5-phosphate <=> D-Ribulose 5-phosphate (R01056, EC 5.3.1.6). Catalysed by ribose 5-phosphate isomerase A: F7308_1142.
  D-Glyceraldehyde 3-phosphate + Sedoheptulose 7-phosphate <=> D-Erythrose 4-phosphate + D-Fructose 6-phosphate. Sedoheptulose 7-phosphate + D-Glyceraldehyde 3-phosphate <=> D-Erythrose 4-phosphate + D-Fructose 6-phosphate (R08575, EC 2.2.1.2). Catalysed by transaldolase: F7308_1449.
  D-Fructose 6-phosphate <=> D-Fructose 1,6-bisphosphate. D-Fructose 1,6-bisphosphate + H2O <=> D-Fructose 6-phosphate + Orthophosphate (R00762, EC 3.1.3.11). Catalysed by fructose-1,6-bisphosphatase II: F7308_0323.
  2-Oxoadipate <=> Glutaryl-CoA. 2-Oxoadipate + CoA + NAD+ <=> Glutaryl-CoA + CO2 + NADH + H+ (R01933, EC 1.2.1.-). Catalysed by dihydrolipoyl dehydrogenase: F7308_0785; 2-oxoglutarate dehydrogenase E2 component (dihydrolipoamide succinyltransferase): F7308_0577.
  Indole <=> L-Tryptophan. L-Serine + Indole <=> L-Tryptophan + H2O (R00674, EC 4.2.1.20). Catalysed by tryptophan synthase alpha chain: F7308_1923; tryptophan synthase beta chain: F7308_1922.
  L-Arginine <=> Urea + L-Ornithine. L-Arginine + H2O <=> L-Ornithine + Urea (R00551, EC 3.5.3.1). Catalysed by arginase: F7308_0827.
  Agmatine <=> N-Carbamoylputrescine. Agmatine + H2O <=> N-Carbamoylputrescine + Ammonia (R01416, EC 3.5.3.12). Catalysed by agmatine deiminase: F7308_0346.
  Prephenate <=> 3-(4-Hydroxyphenyl)pyruvate. Prephenate + NAD+ <=> 3-(4-Hydroxyphenyl)pyruvate + CO2 + NADH + H+ (R01728, EC 1.3.1.12). Catalysed by prephenate dehydrogenase: F7308_0040.
  Isocitrate <=> Oxalosuccinate. Isocitrate + NADP+ <=> Oxalosuccinate + NADPH + H+ (R01899, EC 1.1.1.42). Catalysed by isocitrate dehydrogenase: Isocitrate dehydrogenase [NADP] (F7308_0837).
  Oxalosuccinate <=> 2-Oxoglutarate. Oxalosuccinate <=> 2-Oxoglutarate + CO2 (R00268, EC 1.1.1.42). Catalysed by isocitrate dehydrogenase: Isocitrate dehydrogenase [NADP].
  (S)-Malate <=> Fumarate. (S)-Malate <=> Fumarate + H2O (R01082, EC 4.2.1.2). Catalysed by fumarate hydratase, class I: F7308_0361; fumarate hydratase, class II: F7308_0212.
  D-Glucose 1-phosphate <=> alpha-D-Glucose 6-phosphate (R00959, EC 5.4.2.2). Catalysed by phosphoglucomutase: F7308_1821.
  alpha-D-Glucose 6-phosphate <=> beta-D-Glucose 6-phosphate (R02739, EC 5.3.1.9). Catalysed by glucose-6-phosphate isomerase: F7308_1655.
  alpha-D-Glucose 6-phosphate <=> beta-D-Fructose 6-phosphate (R02740, EC 5.3.1.9). Catalysed by glucose-6-phosphate isomerase: F7308_1655.
  alpha-D-Glucose 6-phosphate <=> D-Fructose 6-phosphate (R13199, EC 5.3.1.9). Catalysed by glucose-6-phosphate isomerase: F7308_1655.
  D-Glucose 1-phosphate <=> D-Glucose 6-phosphate (R08639, EC 5.4.2.2). Catalysed by phosphoglucomutase: F7308_1821.
  D-Glucose 6-phosphate <=> D-Glucose. ATP + D-Glucose <=> ADP + D-Glucose 6-phosphate (R00299, EC 2.7.1.2). Catalysed by glucokinase: F7308_0472; glucokinase: F7308_1312, F7308_1723, F7308_1724.
  D-Glucose 6-phosphate <=> D-Fructose 6-phosphate (R00771, EC 5.3.1.9). Catalysed by glucose-6-phosphate isomerase: F7308_1655.
  1D-myo-Inositol 3-phosphate <=> myo-Inositol. 1D-myo-Inositol 3-phosphate + H2O <=> myo-Inositol + Orthophosphate (R01187, EC 3.1.3.25). Catalysed by myo-inositol-1(or 4)-monophosphatase: F7308_0980.
  Starch <=> D-Glucose 1-phosphate. Starch + Orthophosphate <=> Amylose + D-Glucose 1-phosphate (R02111, EC 2.4.1.1). Catalysed by glycogen phosphorylase: F7308_1818; 4-alpha-glucanotransferase: F7308_1817; pullulanase: F7308_1823.
  alpha,alpha-Trehalose <=> D-Glucose. alpha,alpha-Trehalose + H2O <=> 2 D-Glucose (R00010, EC 3.2.1.28). Catalysed by alpha,alpha-trehalase: Trehalase (F7308_0998).
  L-Homoserine <=> O-Succinyl-L-homoserine. Succinyl-CoA + L-Homoserine <=> CoA + O-Succinyl-L-homoserine (R01777, EC 2.3.1.46). Catalysed by homoserine O-succinyltransferase/O-acetyltransferase: F7308_1825.
  Succinate <=> Succinyl-CoA. ATP + Succinate + CoA <=> ADP + Orthophosphate + Succinyl-CoA (R00405, EC 6.2.1.5). Catalysed by succinyl-CoA synthetase alpha subunit: F7308_1747; succinyl-CoA synthetase beta subunit: F7308_1746.
  Succinate <=> Fumarate. Quinone + Succinate <=> Hydroquinone + Fumarate (R02164, EC 1.3.5.1). Catalysed by succinate dehydrogenase flavoprotein subunit: F7308_0574; succinate dehydrogenase iron-sulfur subunit: F7308_0575; succinate dehydrogenase cytochrome b subunit: F7308_0571; succinate dehydrogenase membrane anchor subunit: F7308_0573.
  Penicillin <=> Penicilloic acid. Penicillin + H2O <=> Penicilloic acid (R06363, EC 3.5.2.6). Catalysed by beta-lactamase class A: F7308_1210, F7308_1538.
  Fe-coproporphyrin III <=> Coproporphyrin III. Fe-coproporphyrin III + 2 H+ <=> Coproporphyrin III + Fe2+ (R11329, EC 4.99.1.9). Catalysed by protoporphyrin/coproporphyrin ferrochelatase: F7308_1249.
  Aminofructose 6-phosphate <=> Iminoerythrose 4-phosphate. Aminofructose 6-phosphate + D-Ribose 5-phosphate <=> Iminoerythrose 4-phosphate + Sedoheptulose 7-phosphate (R06590, EC 2.2.1.1). Catalysed by transketolase: F7308_0993.
  AMP <=> ADP. ATP + AMP <=> 2 ADP (R00127, EC 2.7.4.3). Catalysed by adenylate kinase: F7308_1231.
  IMP <=> 1-(5'-Phosphoribosyl)-5-formamido-4-imidazolecarboxamide. IMP + H2O <=> 1-(5'-Phosphoribosyl)-5-formamido-4-imidazolecarboxamide (R01127, EC 3.5.4.10). Catalysed by phosphoribosylaminoimidazolecarboxamide formyltransferase / IMP cyclohydrolase: F7308_0170.
  IMP <=> Xanthosine 5'-phosphate. IMP + NAD+ + H2O <=> Xanthosine 5'-phosphate + NADH + H+ (R01130, EC 1.1.1.205). Catalysed by IMP dehydrogenase: F7308_1657.
  Xanthosine 5'-phosphate <=> Xanthine. Xanthosine 5'-phosphate + Diphosphate <=> Xanthine + 5-Phospho-alpha-D-ribose 1-diphosphate (R02142, EC 2.4.2.8). Catalysed by hypoxanthine phosphoribosyltransferase: F7308_0172.
  Xanthosine <=> Xanthine. Xanthosine + Orthophosphate <=> Xanthine + alpha-D-Ribose 1-phosphate (R02297, EC 2.4.2.1). Catalysed by purine-nucleoside phosphorylase: F7308_1650.
  L-Asparagine <=> L-Aspartate. L-Asparagine + H2O <=> L-Aspartate + Ammonia (R00485, EC 3.5.1.1). Catalysed by L-asparaginase: F7308_1592, F7308_1753; L-asparaginase / beta-aspartyl-peptidase: F7308_1123.
  Ethanol <=> Acetaldehyde. Ethanol + NAD+ <=> Acetaldehyde + NADH + H+ (R00754, EC 1.1.1.1). Catalysed by S-(hydroxymethyl)glutathione dehydrogenase / alcohol dehydrogenase: F7308_0423.
  5-Phosphoribosylamine <=> 5-Phospho-alpha-D-ribose 1-diphosphate. 5-Phosphoribosylamine + Diphosphate + L-Glutamate <=> L-Glutamine + 5-Phospho-alpha-D-ribose 1-diphosphate + H2O (R01072, EC 2.4.2.14). Catalysed by amidophosphoribosyltransferase: F7308_0505.
  L-Leucine <=> 4-Methyl-2-oxopentanoate. L-Leucine + 2-Oxoglutarate <=> 4-Methyl-2-oxopentanoate + L-Glutamate (R01090, EC 2.6.1.42). Catalysed by branched-chain amino acid aminotransferase: F7308_0051.
  alpha-D-Glucose <=> beta-D-Glucose (R01602, EC 5.1.3.3). Catalysed by aldose 1-epimerase: F7308_1246.
  beta-D-Glucose <=> beta-D-Glucose 6-phosphate. ATP + beta-D-Glucose <=> ADP + beta-D-Glucose 6-phosphate (R01600, EC 2.7.1.2). Catalysed by glucokinase: F7308_0472; glucokinase: F7308_1312, F7308_1723, F7308_1724.
  alpha-D-Glucose <=> alpha-D-Glucose 6-phosphate. ATP + alpha-D-Glucose <=> ADP + alpha-D-Glucose 6-phosphate (R01786, EC 2.7.1.2). Catalysed by glucokinase: F7308_0472; glucokinase: F7308_1312, F7308_1723, F7308_1724.
  5-Phosphoribosylamine <=> 5'-Phosphoribosylglycinamide. ATP + 5-Phosphoribosylamine + Glycine <=> ADP + Orthophosphate + 5'-Phosphoribosylglycinamide (R04144, EC 6.3.4.13). Catalysed by fusion protein PurCD: F7308_0433.
  5'-Phosphoribosylglycinamide <=> 5'-Phosphoribosyl-N-formylglycinamide. 10-Formyltetrahydrofolate + 5'-Phosphoribosylglycinamide <=> Tetrahydrofolate + 5'-Phosphoribosyl-N-formylglycinamide (R04325, EC 2.1.2.2). Catalysed by phosphoribosylglycinamide formyltransferase 1: F7308_0434.
  5'-Phosphoribosyl-N-formylglycinamide <=> 2-(Formamido)-N1-(5'-phosphoribosyl)acetamidine. ATP + 5'-Phosphoribosyl-N-formylglycinamide + L-Glutamine + H2O <=> ADP + Orthophosphate + 2-(Formamido)-N1-(5'-phosphoribosyl)acetamidine + L-Glutamate (R04463, EC 6.3.5.3). Catalysed by phosphoribosylformylglycinamidine synthase: F7308_0506.
  2-(Formamido)-N1-(5'-phosphoribosyl)acetamidine <=> Aminoimidazole ribotide. ATP + 2-(Formamido)-N1-(5'-phosphoribosyl)acetamidine <=> ADP + Orthophosphate + Aminoimidazole ribotide (R04208, EC 6.3.3.1). Catalysed by phosphoribosylformylglycinamidine cyclo-ligase: F7308_0432.
  Aminoimidazole ribotide <=> 5-Carboxyamino-1-(5-phospho-D-ribosyl)imidazole. ATP + Aminoimidazole ribotide + HCO3- <=> ADP + Orthophosphate + 5-Carboxyamino-1-(5-phospho-D-ribosyl)imidazole (R07404, EC 6.3.4.18). Catalysed by 5-(carboxyamino)imidazole ribonucleotide synthase: F7308_0436.
  5-Carboxyamino-1-(5-phospho-D-ribosyl)imidazole <=> 1-(5-Phospho-D-ribosyl)-5-amino-4-imidazolecarboxylate (R07405, EC 5.4.99.18). Catalysed by 5-(carboxyamino)imidazole ribonucleotide mutase: F7308_0435.
  1-(5-Phospho-D-ribosyl)-5-amino-4-imidazolecarboxylate <=> 1-(5'-Phosphoribosyl)-5-amino-4-(N-succinocarboxamide)-imidazole. ATP + 1-(5-Phospho-D-ribosyl)-5-amino-4-imidazolecarboxylate + L-Aspartate <=> ADP + Orthophosphate + 1-(5'-Phosphoribosyl)-5-amino-4-(N-succinocarboxamide)-imidazole (R04591, EC 6.3.2.6). Catalysed by fusion protein PurCD: F7308_0433.
  1-(5'-Phosphoribosyl)-5-amino-4-(N-succinocarboxamide)-imidazole <=> 1-(5'-Phosphoribosyl)-5-amino-4-imidazolecarboxamide. 1-(5'-Phosphoribosyl)-5-amino-4-(N-succinocarboxamide)-imidazole <=> Fumarate + 1-(5'-Phosphoribosyl)-5-amino-4-imidazolecarboxamide (R04559, EC 4.3.2.2). Catalysed by adenylosuccinate lyase: F7308_0511.
  1-(5'-Phosphoribosyl)-5-amino-4-imidazolecarboxamide <=> 1-(5'-Phosphoribosyl)-5-formamido-4-imidazolecarboxamide. 10-Formyltetrahydrofolate + 1-(5'-Phosphoribosyl)-5-amino-4-imidazolecarboxamide <=> Tetrahydrofolate + 1-(5'-Phosphoribosyl)-5-formamido-4-imidazolecarboxamide (R04560, EC 2.1.2.3). Catalysed by phosphoribosylaminoimidazolecarboxamide formyltransferase / IMP cyclohydrolase: F7308_0170.
  5'-Phosphoribosylglycinamide <=> 5'-Phosphoribosyl-N-formylglycinamide. Formate + ATP + 5'-Phosphoribosylglycinamide <=> ADP + Orthophosphate + 5'-Phosphoribosyl-N-formylglycinamide (R06974, EC 6.3.1.21). Catalysed by phosphoribosylglycinamide formyltransferase 2: F7308_1930.
  2-Octaprenyl-6-methoxy-1,4-benzoquinone <=> 2-Octaprenyl-3-methyl-6-methoxy-1,4-benzoquinone. 2-Octaprenyl-6-methoxy-1,4-benzoquinone + S-Adenosyl-L-methionine <=> 2-Octaprenyl-3-methyl-6-methoxy-1,4-benzoquinone + S-Adenosyl-L-homocysteine (R04990). Catalysed by demethylmenaquinone methyltransferase / 2-methoxy-6-polyprenyl-1,4-benzoquinol methylase: F7308_0471.
  2-Octaprenyl-3-methyl-5-hydroxy-6-methoxy-1,4-benzoquinone <=> Ubiquinone-8. 2-Octaprenyl-3-methyl-5-hydroxy-6-methoxy-1,4-benzoquinone + S-Adenosyl-L-methionine <=> Ubiquinone-8 + S-Adenosyl-L-homocysteine (R05614, EC 2.1.1.64). Catalysed by 2-polyprenyl-6-hydroxyphenyl methylase / 3-demethylubiquinone-9 3-methyltransferase: F7308_0344.
  UDP-glucose <=> D-Glucose 1-phosphate. UTP + D-Glucose 1-phosphate <=> Diphosphate + UDP-glucose (R00289, EC 2.7.7.9). Catalysed by UTP--glucose-1-phosphate uridylyltransferase: F7308_1513.
  D-Fructose <=> D-Fructose 6-phosphate. ATP + D-Fructose <=> ADP + D-Fructose 6-phosphate (R00760, EC 2.7.1.4). Catalysed by fructokinase: F7308_1681.
  Sucrose <=> D-Fructose. Sucrose + H2O <=> D-Fructose + D-Glucose (R00801, EC 3.2.1.20, 3.2.1.26). Catalysed by alpha-glucosidase: F7308_1389; beta-fructofuranosidase: F7308_0045.
  Enzyme N6-(dihydrolipoyl)lysine + NAD+ <=> Enzyme N6-(lipoyl)lysine + NADH + H+ (R07618, EC 1.8.1.4). Catalysed by dihydrolipoyl dehydrogenase: F7308_0785.

Other genes on the map
  F7308_0052: Pyruvate,phosphate dikinase [K01006; EC 2.7.9.1]
  F7308_0990: Phosphate:acyl-ACP acyltransferase PlsX [K03621; EC 2.3.1.274]

Modules complete in this genome
  Valine/isoleucine biosynthesis, pyruvate => valine / 2-oxobutanoate => isoleucine (M00019)
  Cysteine biosynthesis, serine => cysteine (M00021)
  Shikimate pathway, phosphoenolpyruvate + erythrose-4P => chorismate (M00022)
  Tryptophan biosynthesis, chorismate => tryptophan (M00023)
  Histidine biosynthesis, PRPP => histidine (M00026)
  Threonine biosynthesis, aspartate => homoserine => threonine (M00018)
  Leucine biosynthesis, 2-oxoisovalerate => 2-oxoisocaproate (M00432)
  dTDP-L-Rha biosynthesis, Glc-1P => dTDP-L-Rha (M00793)

Related pathways
  Glycolysis / Gluconeogenesis; Citrate cycle (TCA cycle); Pentose phosphate pathway; Ubiquinone and other terpenoid-quinone biosynthesis; Arginine biosynthesis; Purine metabolism; Alanine, aspartate and glutamate metabolism; Glycine, serine and threonine metabolism; Monobactam biosynthesis; Cysteine and methionine metabolism; Valine, leucine and isoleucine degradation; Valine, leucine and isoleucine biosynthesis; Lysine biosynthesis; Carbapenem biosynthesis; Histidine metabolism; Tryptophan metabolism; Phenylalanine, tyrosine and tryptophan biosynthesis; Novobiocin biosynthesis; Cyanoamino acid metabolism; Starch and sucrose metabolism; Streptomycin biosynthesis; Polyketide sugar unit biosynthesis; Acarbose and validamycin biosynthesis; Glycerophospholipid metabolism; alpha-Linolenic acid metabolism; Glyoxylate and dicarboxylate metabolism; Butanoate metabolism; Riboflavin metabolism; Pantothenate and CoA biosynthesis; Porphyrin metabolism; Terpenoid backbone biosynthesis; Biosynthesis of various plant secondary metabolites
